dTDP-D-ravidosamine and dTDP-4-acetyl-D-ravidosamine biosynthesis in an organism or community that the file does not name
Subsystem of metaCycRxns (SysBioChalmers/RAVEN), a genome-scale metabolic model of an organism or community that the file does not name. It holds 6 reactions.

1. dTTP:alpha-D-glucose-1-phosphate thymidylyltransferase, EC 2.7.7.24
   Glucose-1-phosphate + H+ + TTP -> dTDPglucose + PPi

2. dTDPglucose 4,6-hydro-lyase, EC 4.2.1.46
   dTDPglucose -> dTDP-4-oxo-6-deoxy-D-glucose + H2O

3. FdtA, EC 5.3.2.3
   dTDP-4-oxo-6-deoxy-D-glucose -> TDP-3-keto-6-deoxy--alphaD-galactose

4. dTDP-3-amino-3,6-dideoxy-alpha-D-galactopyranose transaminase, EC 2.6.1.90
   2-Oxoglutarate + dTDP-3-amino-3,6-dideoxy-alpha-D-galactopyranose <-> TDP-3-keto-6-deoxy--alphaD-galactose + L-Glutamate

5. RavNMT, EC 2.1.1.236
   dTDP-3-amino-3,6-dideoxy-alpha-D-galactopyranose + 2 S-Adenosyl-L-methionine -> 2 S-Adenosyl-homocysteine + dTDP-3-dimethylamino-3,6-dideoxy-alpha-D-galactopyranose + 2 H+

6. RXN-16841
   Acetyl-CoA + dTDP-3-dimethylamino-3,6-dideoxy-alpha-D-galactopyranose -> CoA + dTDP-4-acetyl-3-dimethylamino-3,6-dideoxy-alpha-D-galactopyranose
   Evidence: PMID 20140934